One subsystem of 2702.445 (emmamglass/bacterialvaginosis_interactions), a genome-scale metabolic model of Gardnerella vaginalis: 9 reactions and 11 genes.
The model file names no subsystems; reactions are grouped by the subsystem or pathway that their identifiers have in BiGG, VMH, KEGG or MetaCyc, so a group may be only a fragment of its pathway.
Gene identifiers with a prefix, such as gvg:HMPREF0421_20588, appear to be sequence matches in KEGG and can belong to other species.

reaction | equation | compartment | EC | gene rule | PMID
ARGSS | Citrulline + ATP + L-Aspartate => PPi + AMP + 2 H+ + L-Argininosuccinate | cytosol | 6.3.4.5 | gvg:HMPREF0421_20588 | -
2-(Nomega-L-arginino)succinate arginine-lyase (fumarate-forming) | L-Argininosuccinate <=> L-Arginine + Fumarate | cytosol | 4.3.2.1 | gvg:HMPREF0421_20589 | -
(S)-1-Pyrroline-5-Carboxylate:Nadp+ Oxidoreductase | 2 H2O + NADP + 1-Pyrroline-5-carboxylate <=> NADPH + L-Glutamate + H+ | cytosol | 1.5.1.12 | - | -
Glucosamine--Fructose-6-Phosphate Aminotransferase (Isomerizing) | L-Glutamine + D-fructose-6-phosphate <=> L-Glutamate + D-Glucosamine phosphate | cytosol | 2.6.1.16 | gvg:HMPREF0421_20924 | -
Glutamate-Ammonia Ligase | ATP + NH3 + L-Glutamate => ADP + Phosphate + L-Glutamine + H+ | cytosol | 6.3.1.2 | gva:HMPREF0424_1112 or gvg:HMPREF0421_20432 | -
GLUN | H2O + L-Glutamine => NH3 + L-Glutamate | cytosol | 3.5.1.2, 3.5.1.38, 6.3.5.4 | gvh:HMPREF9231_0807 or gvg:HMPREF0421_20758 or haxi:HAALTHF_04080n | -
ALT | 2-Oxoglutarate + L-Alanine <=> Pyruvate + L-Glutamate | cytosol | 2.6.1.2 | gvg:HMPREF0421_20798 | -
GOGAT | NADP + 2 L-Glutamate <=> NADPH + 2-Oxoglutarate + L-Glutamine + H+ | cytosol | 1.4.1.13 | pyc:TQ32_05400 or dps:DP0632 | -
Glutamate Dehydrogenase 2 | H2O + NADP + L-Glutamate <=> NADPH + NH3 + 2-Oxoglutarate + H+ | cytosol | 1.4.1.3, 1.4.1.4 | pyc:TQ32_05400 or dps:DP0632 | -

Genes: gvh:HMPREF9231_0807, gvg:HMPREF0421_20758, haxi:HAALTHF_04080n, gvg:HMPREF0421_20589, gvg:HMPREF0421_20924, gva:HMPREF0424_1112, gvg:HMPREF0421_20432, gvg:HMPREF0421_20798, pyc:TQ32_05400, dps:DP0632, gvg:HMPREF0421_20588

Subsystem: Alanine, aspartate and glutamate metabolism